P1_F7 (Mvgnu/glyclact): NAD Metabolism
Organism: an organism or community that the file does not name
3 reactions and 3 genes.
The model file names no subsystems; reactions are grouped by the subsystem or pathway that their identifiers have in BiGG, VMH, KEGG or MetaCyc, so a group may be only a fragment of its pathway.

1. Nicotinamide ribonucleotide phosphohydrolase, EC 3.1.3.-, 3.1.3.5
   H2O + NMN → Phosphate + N Ribosylnicotinamide  (cytosol)
   Genes: GPOEDKCD_03340
   Rhea 30815, 30816; KEGG R02323; MetaNetX MNXR101970

2. Purine nucleoside phosphorylase, EC 2.4.2.1
   Phosphate + N Ribosylnicotinamide ⇌ H+ + Nicotinamide + Alpha-D-Ribose 1-phosphate  (cytosol)
   Genes: GPOEDKCD_01818 or GPOEDKCD_02020
   KEGG R02294; MetaNetX MNXR103048

3. 5'-nucleotidase, EC 3.1.3.-, 3.1.3.5
   H2O + Nicotinate D-ribonucleotide → Nicotinate D-ribonucleoside + Phosphate  (cytosol)
   Genes: GPOEDKCD_03340
   Rhea 30935, 30936; KEGG R03346; MetaNetX MNXR102027

Genes: GPOEDKCD_03340, GPOEDKCD_01818, GPOEDKCD_02020